Path2Models BMID000000141693: C5-Branched dibasic acid metabolism
Organism: Bifidobacterium longum subsp. infantis (strain ATCC 15697 / DSM 20088 / JCM 1222 / NCTC 11817 / S12)
6 reactions and 8 genes.
The model assigns no subsystems; reactions are grouped by the KEGG pathway of their KEGG reaction, so a group may be only a fragment of its pathway. Arrows are two-way because the pipeline did not curate directions.

1. R03898, EC 4.2.1.35
   H2O + citraconate(2-) <-> D-erythro-3-methylmalate(2-)  (intracellular)
   Genes: Blon_2324 or Blon_2325

2. (2R,3S)-3-methylmalate:NAD+ oxidoreductase, EC 1.1.1.85, 1.1.1.n5
   NADH(2-) + CO(2) + 2-oxobutanoate <-> D-erythro-3-methylmalate(2-) + NAD(+)  (intracellular)
   Genes: Blon_2070

3. (R)-2-Methylmalate hydro-lyase, EC 4.2.1.35
   H2O + citraconate(2-) <-> D-citramalate(2-)  (intracellular)
   Genes: Blon_2324 or Blon_2325

4. pyruvate:pyruvate acetaldehydetransferase (decarboxylating), EC 2.2.1.6, 4.1.3.18
   H(+) + 2 pyruvate <-> CO(2) + 2-acetyllactate  (intracellular)
   Genes: Blon_0398 or Blon_0399

5. 2-Acetolactate carboxy-lyase, EC 4.1.1.5
   H(+) + 2-acetyllactate <-> CO(2) + (R)-acetoin  (intracellular)
   Genes: Blon_2239

6. Itaconate:CoA ligase (ADP-forming), EC 6.2.1.5
   CoA + itaconate(2-) + ATP <-> itaconyl-CoA(5-) + ADP + phosphate  (intracellular)
   Genes: Blon_1161 or Blon_1162

Genes: Blon_2324, Blon_2325, Blon_2070, Blon_0398, Blon_0399, Blon_2239, Blon_1161, Blon_1162